Streptomycin biosynthesis in Bacteroides salyersiae (metagenomic species pangenome msp_0037)
Subsystem of Gut microbiome atlas model msp_0037, a genome-scale metabolic model of Bacteroides salyersiae (metagenomic species pangenome msp_0037). It holds 8 reactions.
The model file names no subsystems; reactions are grouped by the subsystem or pathway that their identifiers have in BiGG, VMH, KEGG or MetaCyc, so a group may be only a fragment of its pathway.

reaction | equation | compartment | EC | gene rule | PMID
ATP:D-glucose 6-phosphotransferase | ATP + D-Glucose => ADP + D-glucose-6-phosphate | cytosol | 2.7.1.1, 2.7.1.2 | - | -
1D-myo-inositol-3-phosphate lyase (isomerizing) | D-glucose-6-phosphate <=> Inositol 3-phosphate | cytosol | 5.5.1.4 | - | -
1D-myo-Inositol 3-phosphate phosphahydrolase | H2O + Inositol 3-phosphate => Phosphate + H+ + L-Inositol | cytosol | 3.1.3.25 | - | -
myo-Inositol:NAD+ 2-oxidoreductase | NADH + H+ + 2-Inosose => NAD + L-Inositol | cytosol | 1.1.1.18 | - | -
dTTP:alpha-D-glucose-1-phosphate thymidylyltransferase | Glucose-1-phosphate + TTP <=> PPi + dTDPglucose | cytosol | 2.7.7.24, 2.7.7.33 | - | -
dTDPglucose 4,6-hydro-lyase | dTDPglucose => H2O + dTDP-4-oxo-6-deoxy-D-glucose | cytosol | 4.2.1.46 | - | -
dTDP-4-dehydro-6-deoxy-D-glucose 3,5-epimerase | dTDP-4-oxo-6-deoxy-D-glucose <=> dTDP-4-oxo-L-rhamnose | cytosol | 5.1.3.13 | - | -
dTDP-6-deoxy-L-mannose:NADP+ 4-oxidoreductase | NADPH + H+ + dTDP-4-oxo-L-rhamnose => NADP + dTDP-rhamnose | cytosol | 1.1.1.133 | - | -